Lactobacillus plantarum strain FlyG10.1.5 (Tjmoutinho/Lactobacillus): Steroid biosynthesis
Organism: Lactiplantibacillus plantarum
4 reactions and 1 gene.
The model file names no subsystems; reactions are grouped by the subsystem or pathway that their identifiers have in BiGG, VMH, KEGG or MetaCyc, so a group may be only a fragment of its pathway.

1. rxn07312, EC 2.1.1.41
   S-Adenosyl-L-methionine + Cycloartenol <=> S-Adenosyl-homocysteine + H+ + 24-Methylenecycloartanol  (cytosol)
   Genes: 1590_._607_._peg_._1388

2. S-Adenosyl-L-methionine:zymosterol C-methyltransferase, EC 2.1.1.41
   S-Adenosyl-L-methionine + Zymosterol <=> S-Adenosyl-homocysteine + H+ + Fecosterol  (cytosol)
   Genes: 1590_._607_._peg_._1388

3. (S)-2,3-Epoxysqualene mutase (cyclizing, lanosterol-forming), EC 5.4.99.7
   Lanosterol => Squalene 2,3-oxide  (cytosol)

4. squalene,NADPH:oxygen oxidoreductase (2,3-epoxidizing), EC 1.14.13.132, 1.14.99.7
   H2O + NADP + Squalene 2,3-oxide => NADPH + O2 + H+ + Supraene  (cytosol)